A KEGG organism pathway
Organism: Escherichia coli K-12 MDS42 (Prokaryotes > Bacteria > Enterobacteria > Escherichia)
The steps and any description are KEGG's general ones. This genome's genes are matched to them by orthology.

Reaction sequence 1:
Step 1: Pyruvate => (S)-2-Acetolactate. (S)-2-Acetolactate + CO2 <=> 2 Pyruvate (R00226, EC 2.2.1.6). Catalysed by acetolactate synthase I/II/III large subunit: ilvI (ECMDS42_0071), ilvB (ECMDS42_3106); acetolactate synthase I/III small subunit: ilvH (ECMDS42_0072), ilvN (ECMDS42_3105); acetolactate synthase II small subunit: ilvM (ECMDS42_3207).
Step 2: (S)-2-Acetolactate <=> 3-Hydroxy-3-methyl-2-oxobutanoic acid (R05071, EC 1.1.1.86). Catalysed by ketol-acid reductoisomerase: ilvC (ECMDS42_3212).
Step 3: 3-Hydroxy-3-methyl-2-oxobutanoic acid <=> (R)-2,3-Dihydroxy-3-methylbutanoate. (R)-2,3-Dihydroxy-3-methylbutanoate + NADP+ <=> 3-Hydroxy-3-methyl-2-oxobutanoic acid + NADPH + H+ (R04440, EC 1.1.1.86). Catalysed by ketol-acid reductoisomerase: ilvC.
  Alternative to steps 2-3: (S)-2-Acetolactate => (R)-2,3-Dihydroxy-3-methylbutanoate. (R)-2,3-Dihydroxy-3-methylbutanoate + NADP+ <=> (S)-2-Acetolactate + NADPH + H+ (R04439, EC 1.1.1.86). Catalysed by ketol-acid reductoisomerase: ilvC.
Step 4: (R)-2,3-Dihydroxy-3-methylbutanoate => 3-Methyl-2-oxobutanoic acid. (R)-2,3-Dihydroxy-3-methylbutanoate <=> 3-Methyl-2-oxobutanoic acid + H2O (R04441, EC 4.2.1.9). Catalysed by dihydroxy-acid dehydratase: ilvD (ECMDS42_3209).
Step 5: 3-Methyl-2-oxobutanoic acid => L-Valine. L-Valine + 2-Oxoglutarate <=> 3-Methyl-2-oxobutanoic acid + L-Glutamate (R01214, EC 2.6.1.42). Catalysed by branched-chain amino acid aminotransferase: ilvE (ECMDS42_3208).
Step 6: New starting compound: 2-Oxobutanoate => (S)-2-Aceto-2-hydroxybutanoate. Pyruvate + 2-Oxobutanoate <=> (S)-2-Aceto-2-hydroxybutanoate + CO2 (R08648, EC 2.2.1.6). Catalysed by acetolactate synthase I/II/III large subunit: ilvI, ilvB; acetolactate synthase I/III small subunit: ilvH, ilvN; acetolactate synthase II small subunit: ilvM.
Step 7: (S)-2-Aceto-2-hydroxybutanoate <=> (R)-3-Hydroxy-3-methyl-2-oxopentanoate (R05069, EC 1.1.1.86). Catalysed by ketol-acid reductoisomerase: ilvC.
Step 8: (R)-3-Hydroxy-3-methyl-2-oxopentanoate <=> (R)-2,3-Dihydroxy-3-methylpentanoate. (R)-2,3-Dihydroxy-3-methylpentanoate + NADP+ <=> (R)-3-Hydroxy-3-methyl-2-oxopentanoate + NADPH + H+ (R05068, EC 1.1.1.86). Catalysed by ketol-acid reductoisomerase: ilvC.
Step 9: (R)-2,3-Dihydroxy-3-methylpentanoate => (S)-3-Methyl-2-oxopentanoic acid. (R)-2,3-Dihydroxy-3-methylpentanoate <=> (S)-3-Methyl-2-oxopentanoic acid + H2O (R05070, EC 4.2.1.9). Catalysed by dihydroxy-acid dehydratase: ilvD.
Step 10: (S)-3-Methyl-2-oxopentanoic acid => L-Isoleucine. L-Isoleucine + 2-Oxoglutarate <=> (S)-3-Methyl-2-oxopentanoic acid + L-Glutamate (R02199, EC 2.6.1.42). Catalysed by branched-chain amino acid aminotransferase: ilvE.

Reaction sequence 2:
Step 1: 3-Methyl-2-oxobutanoic acid + Acetyl-CoA => alpha-Isopropylmalate. alpha-Isopropylmalate + CoA <=> Acetyl-CoA + 3-Methyl-2-oxobutanoic acid + H2O (R01213, EC 2.3.3.13). Catalysed by 2-isopropylmalate synthase: leuA (ECMDS42_0068).
Step 2: alpha-Isopropylmalate <=> (2R,3S)-3-Isopropylmalate. alpha-Isopropylmalate <=> 2-Isopropylmaleate + H2O (R03968, EC 4.2.1.33). Catalysed by 3-isopropylmalate/(R)-2-methylmalate dehydratase large subunit: leuC (ECMDS42_0066); 3-isopropylmalate/(R)-2-methylmalate dehydratase small subunit: leuD (ECMDS42_0065). Then: (2R,3S)-3-Isopropylmalate <=> 2-Isopropylmaleate + H2O (R04001, EC 4.2.1.33). Catalysed by 3-isopropylmalate/(R)-2-methylmalate dehydratase large subunit: leuC; 3-isopropylmalate/(R)-2-methylmalate dehydratase small subunit: leuD.
Step 3: (2R,3S)-3-Isopropylmalate => 4-Methyl-2-oxopentanoate. (2R,3S)-3-Isopropylmalate + NAD+ <=> (2S)-2-Isopropyl-3-oxosuccinate + NADH + H+ (R04426, EC 1.1.1.85). Catalysed by 3-isopropylmalate dehydrogenase: leuB (ECMDS42_0067). Then: 4-Methyl-2-oxopentanoate + CO2 <=> (2S)-2-Isopropyl-3-oxosuccinate (R01652). Non-enzymatic.

Reaction sequence 3 (genes listed for only part of it):
Step 1: Pyruvate => (R)-2-Methylmalate. Reaction R07399. No gene is listed for this step.
Step 2: (R)-2-Methylmalate => 2-Methylmaleate. (R)-2-Methylmalate <=> 2-Methylmaleate + H2O (R03896, EC 4.2.1.35). Catalysed by 3-isopropylmalate/(R)-2-methylmalate dehydratase large subunit: leuC; 3-isopropylmalate/(R)-2-methylmalate dehydratase small subunit: leuD.
Step 3: 2-Methylmaleate => D-erythro-3-Methylmalate. 2-Methylmaleate + H2O <=> D-erythro-3-Methylmalate (R03898, EC 4.2.1.35). Catalysed by 3-isopropylmalate/(R)-2-methylmalate dehydratase large subunit: leuC; 3-isopropylmalate/(R)-2-methylmalate dehydratase small subunit: leuD.
Step 4: D-erythro-3-Methylmalate => 2-Oxobutanoate. 2-Oxobutanoate + CO2 + NADH + H+ <=> D-erythro-3-Methylmalate + NAD+ (R00994, EC 1.1.1.85). Catalysed by 3-isopropylmalate dehydrogenase: leuB.

Further reactions:
  L-Threonine => 2-Oxobutanoate. L-Threonine <=> 2-Oxobutanoate + Ammonia (R00996, EC 4.3.1.19). Catalysed by threonine dehydratase: tdcB (ECMDS42_2585), ilvA (ECMDS42_3210).
  3-Methyl-2-oxobutanoic acid <=> L-Valine. L-Valine + Pyruvate <=> 3-Methyl-2-oxobutanoic acid + L-Alanine (R01215, EC 2.6.1.66). Catalysed by valine--pyruvate aminotransferase: avtA (ECMDS42_3009); alanine-synthesizing transaminase: yfbQ (ECMDS42_1861).
  L-Leucine <=> 4-Methyl-2-oxopentanoate. L-Leucine + 2-Oxoglutarate <=> 4-Methyl-2-oxopentanoate + L-Glutamate (R01090, EC 2.6.1.42). Catalysed by branched-chain amino acid aminotransferase: ilvE.

Compounds on the reference map, across all species:
Pyruvate; Acetyl-CoA; 2-Oxobutanoate; L-Leucine; 3-Methyl-2-oxobutanoic acid; L-Valine; L-Threonine; 4-Methyl-2-oxopentanoate; L-Isoleucine; (S)-3-Methyl-2-oxopentanoic acid; 2-Methylmaleate; alpha-Isopropylmalate; (R)-2-Methylmalate; 2-Isopropylmaleate; 3-Hydroxy-3-methyl-2-oxobutanoic acid; (2S)-2-Isopropyl-3-oxosuccinate; (R)-2,3-Dihydroxy-3-methylbutanoate; (2R,3S)-3-Isopropylmalate; (S)-2-Aceto-2-hydroxybutanoate; (R)-2,3-Dihydroxy-3-methylpentanoate; (S)-2-Acetolactate; D-erythro-3-Methylmalate; (R)-3-Hydroxy-3-methyl-2-oxopentanoate

This pathway is Valine, leucine and isoleucine biosynthesis - Escherichia coli K-12 MDS42.
KEGG pathway ecok00290
Class: Metabolism > Amino acid metabolism

Modules complete in this genome:
  Valine/isoleucine biosynthesis, pyruvate => valine / 2-oxobutanoate => isoleucine (M00019)
  Isoleucine biosynthesis, threonine => 2-oxobutanoate => isoleucine (M00570)
  Leucine biosynthesis, 2-oxoisovalerate => 2-oxoisocaproate (M00432)

Related pathways:
  Glycine, serine and threonine metabolism; Valine, leucine and isoleucine degradation; Pyruvate metabolism
